Pentose phosphate pathway in Bacillus cereus Rock3 44
Subsystem of AGORA2 Bacillus cereus Rock3 44, a genome-scale metabolic model of Bacillus cereus Rock3 44, version 2.01. It holds 20 reactions and 18 genes.

reaction | equation | compartment | EC | gene rule | PMID
Deoxyribokinase | ATP + 2-deoxy-D-ribose → 2-deoxy-D-ribose 5-phosphate(2-) + ADP + H+ | cytosol | 2.7.1.15 | BCERE0022_RS02855 | -
2-Deoxy-D-ribose-5-phosphate acetaldehyde-lyase | 2-deoxy-D-ribose 5-phosphate(2-) ⇌ Acetaldehyde + Glyceraldehyde 3-phosphate | cytosol | 4.1.2.4 | BCERE0022_RS07635 or BCERE0022_RS17145 | -
Transaldolase | Glyceraldehyde 3-phosphate + Sedoheptulose 7-phosphate ⇌ D-Erythrose 4-phosphate + D-Fructose 6-phosphate | cytosol | 2.2.1.2 | BCERE0022_RS02880 | -
Sedoheptulose 1,7-bisphosphate D-glyceraldehyde-3-phosphate-lyase | Sedoheptulose 1,7-bisphosphate ⇌ Dihydroxyacetone phosphate + D-Erythrose 4-phosphate | cytosol | 4.1.2.13 | BCERE0022_RS21655 | -
2-Deoxy-D-Ribose 1-Phosphate 1, 5-Phosphomutase Ec:5.4.2.7 | 2-Deoxy-D-ribose 1-phosphate ⇌ 2-deoxy-D-ribose 5-phosphate(2-) | cytosol | 5.4.2.7 | BCERE0022_RS15475 | -
beta-D-Glucose-6-phosphateNADP+ 1-oxoreductase | beta-D-glucose 6-phosphate + NADP+ ⇌ 6-phospho-D-glucono-1,5-lactone + H+ + NADPH | cytosol | 1.1.1.49 | BCERE0022_RS23940 or BCERE0022_RS09380 | -
6-Phosphogluconolactonase | 6-phospho-D-glucono-1,5-lactone + H2O → 6-Phospho-D-gluconate + H+ | cytosol | 3.1.1.31 | BCERE0022_RS07610 | -
Phosphogluconate Dehydrogenase | 6-Phospho-D-gluconate + NADP+ → CO2 + NADPH + D-ribulose 5-phosphate(2-) | cytosol | 1.1.1.351, 1.1.1.44 | BCERE0022_RS00835 | -
Ribulose 5-Phosphate 3-Epimerase | D-ribulose 5-phosphate(2-) ⇌ D-xylulose 5-phosphate(2-) | cytosol | 5.1.3.1 | BCERE0022_RS14555 | -
Ribose-5-Phosphate Isomerase | alpha-D-Ribose 5-phosphate ⇌ D-ribulose 5-phosphate(2-) | cytosol | 5.3.1.6 | BCERE0022_RS10885 or BCERE0022_RS21485 | -
phosphogluconate dehydrogenase, NAD-dependent | 6-Phospho-D-gluconate + NAD+ → CO2 + NADH + D-ribulose 5-phosphate(2-) | cytosol | - | BCERE0022_RS00835 | -
glucose 6-phosphate dehydrogenase | D-Glucose 6-phosphate + NADP+ → 6-phospho-D-glucono-1,5-lactone + H+ + NADPH | cytosol | - | BCERE0022_RS09380 or BCERE0022_RS23940 | -
beta-D-Glucose:NAD+ 1-oxoreductase | beta D-glucose + NAD+ ⇌ Gluconolactone + H+ + NADH | cytosol | 1.1.1.47 | BCERE0022_RS15445 | -
D-Glucono-1,5-lactone lactonohydrolase | Gluconolactone + H2O ⇌ D-gluconate + H+ | cytosol | 3.1.1.17 | BCERE0022_RS10645 | -
gluconokinase | ATP + D-gluconate → 6-Phospho-D-gluconate + ADP + H+ | cytosol | 2.7.1.12 | BCERE0022_RS13210 | -
beta-D-Glucose:NADP+ 1-oxoreductase | beta D-glucose + NADP+ ⇌ Gluconolactone + H+ + NADPH | cytosol | 1.1.1.47 | BCERE0022_RS15445 | -
ATPSedoheptulose 7-phosphate 1-phosphotransferase | ATP + Sedoheptulose 7-phosphate → ADP + H+ + Sedoheptulose 1,7-bisphosphate | cytosol | 2.7.1.11 | BCERE0022_RS18440 | -
Phosphopentomutase | alpha-D-Ribose 1-phosphate ⇌ alpha-D-Ribose 5-phosphate | cytosol | 5.4.2.-, 5.4.2.2, 5.4.2.7 | BCERE0022_RS15475 | -
Phosphoribosylpyrophosphate Synthetase | ATP + alpha-D-Ribose 5-phosphate ⇌ AMP + H+ + 5-Phospho-alpha-D-ribose 1-diphosphate | cytosol | 2.7.6.1 | BCERE0022_RS00300 | -
Ribokinase | ATP + D-ribose → ADP + H+ + alpha-D-Ribose 5-phosphate | cytosol | 2.7.1.15 | BCERE0022_RS02855 | -

Genes: BCERE0022_RS02855, BCERE0022_RS07635, BCERE0022_RS17145, BCERE0022_RS21655, BCERE0022_RS10645, BCERE0022_RS23940, BCERE0022_RS09380, BCERE0022_RS00835, BCERE0022_RS13210, BCERE0022_RS15445, BCERE0022_RS18440, BCERE0022_RS07610, BCERE0022_RS15475, BCERE0022_RS00300, BCERE0022_RS14555, BCERE0022_RS10885, BCERE0022_RS21485, BCERE0022_RS02880